Oxidative Phosphorylation in an organism or community that the file does not name
Subsystem of SRR9205930.asm1 (Gibbons-Lab/2021_microbiome_course_data), a genome-scale metabolic model of an organism or community that the file does not name. It holds 23 reactions and 26 genes.
The model file names no subsystems; reactions are grouped by the subsystem or pathway that their identifiers have in BiGG, VMH, KEGG or MetaCyc, so a group may be only a fragment of its pathway.

1. Calcium transport via ABC system, EC 3.6.3.8
   ATP [cytosol] + Calcium [extracellular space] + H2O [cytosol] => ADP [cytosol] + Calcium [cytosol] + H+ [cytosol] + Phosphate [cytosol]
   Genes: k141_21_214

2. Cytochrome oxidase bd (ubiquinol-8: 2 protons)
   2 H+ [cytosol] + 0.5 O2 [cytosol] + Ubiquinol-8 [cytosol] => H2O [cytosol] + 2 H+ [extracellular space] + Ubiquinone-8 [cytosol]
   Genes: k141_21_145 or k141_38_70

3. Cytochrome oxidase bd (ubiquinol-8: 2 protons) (periplasm)
   2 H+ [cytosol] + 0.5 O2 [cytosol] + Ubiquinol-8 [cytosol] => H2O [cytosol] + 2 H+ [periplasm] + Ubiquinone-8 [cytosol]
   Genes: k141_21_145 or (k141_21_145 and k141_21_146)

4. Glycerol-3-phosphate dehydrogenase (ubiquinone-8)
   Glycerol 3-phosphate + Ubiquinone-8 => Dihydroxyacetone phosphate + Ubiquinol-8  (cytosol)
   Genes: k141_62_69

5. Hydrogenase (ubiquinone-8: 2 protons) (periplasm)
   Hydrogen [cytosol] + 2 H+ [cytosol] + Ubiquinone-8 [cytosol] => 2 H+ [periplasm] + Ubiquinol-8 [cytosol]
   Genes: k141_52_377

6. L-Lactate dehydrogenase (ubiquinone), EC 1.1.2.3
   L-Lactate + Ubiquinone-8 => Pyruvate + Ubiquinol-8  (cytosol)
   Genes: k141_7_24 and k141_7_25

7. NADH dehydrogenase (ubiquinone-8 & 3 protons) (periplasm), EC 1.6.5.3
   4 H+ [cytosol] + NADH [cytosol] + Ubiquinone-8 [cytosol] => 3 H+ [periplasm] + NAD+ [cytosol] + Ubiquinol-8 [cytosol]
   Genes: (k141_52_376 and k141_52_377 and k141_52_379 and k141_52_382 and k141_52_383 and k141_52_385) or (k141_52_376 and k141_52_377 and k141_52_378 and k141_52_379 and k141_52_381 and k141_52_382 and k141_52_383) or (k141_52_376 and k141_52_377 and k141_52_378 and k141_52_379 and k141_52_381 and k141_52_382 and k141_52_383 and k141_52_385)

8. NADH dehydrogenase (ubiquinone-8 )
   H+ + NADH + Ubiquinone-8 => NAD+ + Ubiquinol-8  (cytosol)
   Genes: k141_52_385 or (k141_52_377 and k141_52_378 and k141_52_379 and k141_52_381 and k141_52_382 and k141_52_383 and k141_52_384)

9. NAD transhydrogenase, EC 1.6.1.1, 1.6.1.2, 1.6.1.3
   NAD+ + NADPH => NADH + NADP+  (cytosol)
   Genes: k141_32_4

10. Quinol monooxygenase (Ubiquinol-8)
   2 O2 + Ubiquinol-8 => 2 H+ + 2 Superoxide anion + Ubiquinone-8  (cytosol)

11. Succinate dehyrdogenase
   FADH2 + Ubiquinone-8 => FAD + Ubiquinol-8  (cytosol)
   Genes: k141_38_155

12. Succinate dehydrogenase (irreversible)
   Ubiquinone-8 + Succinate => Fumarate + Ubiquinol-8  (cytosol)
   Genes: k141_52_295 or (k141_21_106 and k141_52_295)

13. NAD(P) transhydrogenase (periplasm), EC 1.6.1.1
   2 H+ [periplasm] + NADH [cytosol] + NADP+ [cytosol] => 2 H+ [cytosol] + NAD+ [cytosol] + NADPH [cytosol]
   Genes: k141_32_4

14. Thioredoxin reductase (NADPH), EC 1.6.4.5, 1.8.1.9
   H+ + NADPH + Oxidized thioredoxin => NADP+ + Reduced thioredoxin  (cytosol)
   Genes: k141_38_197 or k141_52_256 or k141_52_40 or k141_60_36 or (k141_52_256 and k141_60_36)

15. Cytochrome oxidase bd (menaquinol-8: 2 protons) (periplasm)
   2 H+ [cytosol] + Menaquinol 8 [cytosol] + 0.5 O2 [cytosol] => H2O [cytosol] + 2 H+ [periplasm] + Menaquinone 8 [cytosol]
   Genes: (k141_21_145 and k141_21_146) or (k141_21_145 and k141_21_146 and k141_62_153)

16. Glycerol-3-phosphate dehydrogenase (menaquinone-8)
   Glycerol 3-phosphate + Menaquinone 8 => Dihydroxyacetone phosphate + Menaquinol 8  (cytosol)
   Genes: k141_62_69

17. L-Lactate dehydrogenase (menaquinone), EC 1.1.2.3
   L-Lactate + Menaquinone 8 => Menaquinol 8 + Pyruvate  (cytosol)
   Genes: k141_7_24 and k141_7_25

18. NADH dehydrogenase (menaquinone-8 & 0 protons)
   H+ + Menaquinone 8 + NADH => Menaquinol 8 + NAD+  (cytosol)
   Genes: (k141_52_376 and k141_52_377 and k141_52_378 and k141_52_379 and k141_52_383) or (k141_52_377 and k141_52_378 and k141_52_379 and k141_52_381 and k141_52_382 and k141_52_383 and k141_52_384)

19. NADH dehydrogenase (menaquinone-8 & 3 protons) (periplasm), EC 1.6.5.3
   4 H+ [cytosol] + Menaquinone 8 [cytosol] + NADH [cytosol] => 3 H+ [periplasm] + Menaquinol 8 [cytosol] + NAD+ [cytosol]
   Genes: (k141_52_376 and k141_52_377 and k141_52_378 and k141_52_379 and k141_52_381 and k141_52_382 and k141_52_383) or (k141_52_376 and k141_52_377 and k141_52_378 and k141_52_379 and k141_52_381 and k141_52_382 and k141_52_383 and k141_52_385)

20. NADPH Quinone Reductase (Menaquinone-8)
   H+ + Menaquinone 8 + NADPH => Menaquinol 8 + NADP+  (cytosol)
   Genes: k141_39_8

21. NADH dehydrogenase (demethylmenaquinone-8 & 3 protons) (periplasm), EC 1.6.5.3
   2-Demethylmenaquinone 8 [cytosol] + 4 H+ [cytosol] + NADH [cytosol] => 2-Demethylmenaquinol 8 [cytosol] + 3 H+ [periplasm] + NAD+ [cytosol]
   Genes: (k141_52_376 and k141_52_377 and k141_52_378 and k141_52_379 and k141_52_381 and k141_52_382 and k141_52_383) or (k141_52_376 and k141_52_377 and k141_52_378 and k141_52_379 and k141_52_381 and k141_52_382 and k141_52_383 and k141_52_385)

22. Tetrathionate Dehydrogenase Demethylmenaquinol 8 periplasm
   2-Demethylmenaquinol 8 [cytosol] + Tetrathionate [periplasm] => 2-Demethylmenaquinone 8 [cytosol] + 2 H+ [periplasm] + 2 Thiosulfate [periplasm]

23. NADH dehydrogenase (demethylmenaquinone-8 & 0 protons)
   2-Demethylmenaquinone 8 + H+ + NADH => 2-Demethylmenaquinol 8 + NAD+  (cytosol)
   Genes: (k141_52_376 and k141_52_377 and k141_52_378 and k141_52_379 and k141_52_383) or (k141_52_377 and k141_52_378 and k141_52_379 and k141_52_381 and k141_52_382 and k141_52_383 and k141_52_384)